One subsystem of KBase model GCF_000565195.1, a genome-scale metabolic model of Spiroplasma mirum ATCC 29335: 10 reactions.
The model file names no subsystems; reactions are grouped by the subsystem or pathway that their identifiers have in BiGG, VMH, KEGG or MetaCyc, so a group may be only a fragment of its pathway.

- H2O + Phosphoenolpyruvate + D-Erythrose4-phosphate -> Phosphate + DAHP in the cytosol. Phosphoenolpyruvate:D-erythrose-4-phosphate C-(1-carboxyvinyl)transferase (phosphate hydrolysing, 2-carboxy-2-oxoethyl-forming) (EC 2.5.1.54, 4.1.2.15), no gene assigned.
- DAHP -> Phosphate + 5-Dehydroquinate in the cytosol. 2-Dehydro-3-deoxy-D-arabino-heptonate 7-phosphate phosphate-lyase (cyclyzing) (EC 4.2.3.4), no gene assigned.
- 5-Dehydroquinate -> H2O + 3-Dehydroshikimate in the cytosol. 3-Dehydroquinate hydro-lyase (EC 4.2.1.10), no gene assigned.
- NADPH + H+ + 3-Dehydroshikimate -> NADP + Shikimate in the cytosol. Shikimate:NADP+ 3-oxidoreductase (EC 1.1.1.25, 1.1.1.282), no gene assigned.
- ATP + Shikimate -> ADP + H+ + 3-phosphoshikimate in the cytosol. ATP:shikimate 3-phosphotransferase (EC 2.7.1.71), no gene assigned.
- Phosphoenolpyruvate + 3-phosphoshikimate -> Phosphate + 5-O--1-Carboxyvinyl-3-phosphoshikimate in the cytosol. Phosphoenolpyruvate:3-phosphoshikimate 5-O-(1-carboxyvinyl)-transferase (EC 2.5.1.19), no gene assigned.
- 5-O--1-Carboxyvinyl-3-phosphoshikimate -> Phosphate + Chorismate in the cytosol. 5-O-(1-Carboxyvinyl)-3-phosphoshikimate phosphate-lyase (chorismate-forming) (EC 4.2.3.5), no gene assigned.
- Chorismate -> Prephenate in the cytosol. Chorismate pyruvatemutase (EC 5.4.99.5), no gene assigned.
- H+ + Prephenate -> H2O + CO2 + Phenylpyruvate in the cytosol. prephenate hydro-lyase (decarboxylating; phenylpyruvate-forming) (EC 4.2.1.51, 4.2.1.91), no gene assigned.
- 3-Dehydroshikimate -> H2O + Protocatechuate in the cytosol. 3-Dehydroshikimate hydro-lyase (EC 4.2.1.118), no gene assigned.

Subsystem: Phenylalanine, tyrosine and tryptophan biosynthesis